One subsystem of SRR9220408.asm1 (Gibbons-Lab/2021_microbiome_course_data), a genome-scale metabolic model of an organism or community that the file does not name: 102 reactions and 69 genes.
The model file names no subsystems; reactions are grouped by the subsystem or pathway that their identifiers have in BiGG, VMH, KEGG or MetaCyc, so a group may be only a fragment of its pathway.

- Chorismate + L-Glutamine => 4-amino-4-deoxychorismate + L-Glutamate in the cytosol. 4-amino-4-deoxychorismate synthase (EC 2.6.1.85), encoded by k141_19_20 or k141_8_15 or (k141_19_20 and k141_8_15).
- 4-amino-4-deoxychorismate => 4-Aminobenzoate + H+ + Pyruvate in the cytosol. 4-aminobenzoate synthase (EC 4.1.3.38), encoded by k141_19_20.
- 4-Aminobenzoate + 6-hydroxymethyl-dihydropterin pyrophosphate => Dihydropteroate + Diphosphate in the cytosol. Dihydropteroate synthase (EC 2.5.1.15), encoded by k141_61_3.
- ATP + Dihydropteroate + L-Glutamate => ADP + 7,8-Dihydrofolate + H+ + Phosphate in the cytosol. Dihydrofolate synthase (EC 6.3.2.12, 6.3.2.17), encoded by k141_1_34.
- 7,8-Dihydrofolate + H+ + Nicotinamide adenine dinucleotide phosphate - reduced <=> Nicotinamide adenine dinucleotide phosphate + 5,6,7,8-Tetrahydrofolate in the cytosol. Dihydrofolate reductase (EC 1.5.1.3), encoded by k141_52_122 or k141_52_123 or k141_61_3.
- Glyceraldehyde 3-phosphate + H+ + Pyruvate => CO2 + 1-deoxy-D-xylulose 5-phosphate in the cytosol. 1-deoxy-D-xylulose 5-phosphate synthase (EC 2.2.1.7), encoded by k141_66_25.
- 1-deoxy-D-xylulose 5-phosphate + H+ + Nicotinamide adenine dinucleotide phosphate - reduced => 2-C-methyl-D-erythritol 4-phosphate + Nicotinamide adenine dinucleotide phosphate in the cytosol. 1-deoxy-D-xylulose reductoisomerase (EC 1.1.1.267), encoded by k141_23_33.
- 2-C-methyl-D-erythritol 4-phosphate + CTP + H+ => 4-(cytidine 5'-diphospho)-2-C-methyl-D-erythritol + Diphosphate in the cytosol. 2-C-methyl-D-erythritol 4-phosphate cytidylyltransferase (EC 2.7.7.60), encoded by k141_26_100.
- 4-(cytidine 5'-diphospho)-2-C-methyl-D-erythritol + ATP => 2-phospho-4-(cytidine 5'-diphospho)-2-C-methyl-D-erythritol + ADP + H+ in the cytosol. 4-(cytidine 5'-diphospho)-2-C-methyl-D-erythritol kinase (EC 2.7.1.148), encoded by k141_62_17.
- 2-phospho-4-(cytidine 5'-diphospho)-2-C-methyl-D-erythritol => 2-C-methyl-D-erythritol 2,4-cyclodiphosphate + CMP in the cytosol. 2-C-methyl-D-erythritol 2,4-cyclodiphosphate synthase (EC 4.6.1.12), encoded by k141_66_162.
- 2-C-methyl-D-erythritol 2,4-cyclodiphosphate + Nicotinamide adenine dinucleotide - reduced => 1-hydroxy-2-methyl-2-(E)-butenyl 4-diphosphate + H2O + Nicotinamide adenine dinucleotide in the cytosol. 2C-methyl-D-erythritol 2,4 cyclodiphosphate dehydratase, encoded by k141_23_32.
- 1-hydroxy-2-methyl-2-(E)-butenyl 4-diphosphate + H+ + Nicotinamide adenine dinucleotide - reduced => Dimethylallyl diphosphate + H2O + Nicotinamide adenine dinucleotide in the cytosol. 1-hydroxy-2-methyl-2-(E)-butenyl 4-diphosphate reductase (dmpp) (EC 1.17.1.2), encoded by k141_18_5 or k141_1_26.
- Dimethylallyl diphosphate + Isopentenyl diphosphate => Geranyl diphosphate + Diphosphate in the cytosol. Dimethylallyltranstransferase (EC 2.5.1.1), encoded by k141_53_34.
- Geranyl diphosphate + Isopentenyl diphosphate => Farnesyl diphosphate + Diphosphate in the cytosol. Geranyltranstransferase (EC 2.5.1.10), encoded by k141_23_29 or k141_53_34.
- Farnesyl diphosphate + 5 Isopentenyl diphosphate => All-trans-Octaprenyl diphosphate + 5 Diphosphate in the cytosol. Octaprenyl pyrophosphate synthase (EC 2.5.1.90), encoded by k141_53_34.
- 1,4-Dihydroxy-2-naphthoate + All-trans-Octaprenyl diphosphate => 2-Demethylmenaquinone 8 + CO2 + H+ + Diphosphate in the cytosol. 1,4-dihydroxy-2-naphthoate octaprenyltransferase, encoded by k141_52_111.
- 2-Demethylmenaquinone 8 + S-Adenosyl-L-methionine => S-Adenosyl-L-homocysteine + H+ + Menaquinone 8 in the cytosol. S-adenosylmethione:2-demethylmenaquinone methyltransferase, no gene assigned.
- L-Aspartate + Menaquinone 8 => H+ + Iminoaspartate + Menaquinol 8 in the cytosol. L-aspartate oxidase, encoded by k141_1_11.
- Dihydroxyacetone phosphate + Iminoaspartate => 2 H2O + Phosphate + Quinolinate in the cytosol. Quinolinate synthase (EC 2.5.1.72), encoded by k141_1_12.
- 2 H+ + 5-Phospho-alpha-D-ribose 1-diphosphate + Quinolinate => CO2 + Nicotinate D-ribonucleotide + Diphosphate in the cytosol. Nicotinate-nucleotide diphosphorylase (carboxylating) (EC 2.4.2.19), encoded by k141_1_10.
- 1,4-Dihydroxy-2-naphthoate + H+ + All-trans-Octaprenyl diphosphate => 2-Demethylmenaquinol 8 + CO2 + Diphosphate in the cytosol. 1,4-dihydroxy-2-naphthoate octaprenyltransferase (EC 2.5.1.74), encoded by k141_52_111.
- 4-Hydroxybenzoate + All-trans-Octaprenyl diphosphate => 3-Octaprenyl-4-hydroxybenzoate + Diphosphate in the cytosol. Hydroxybenzoate octaprenyltransferase (EC 2.5.1.39), no gene assigned.
- 3-Octaprenyl-4-hydroxybenzoate + H+ => 2-Octaprenylphenol + CO2 in the cytosol. Octaprenyl-hydroxybenzoate decarboxylase (EC 4.1.1.98), no gene assigned.
- 2-Octaprenylphenol + 0.5 O2 => 2-Octaprenyl-6-hydroxyphenol in the cytosol. 2-Octaprenylphenol hydroxylase, encoded by k141_39_103.
- Farnesyl diphosphate + 8 Isopentenyl diphosphate + H+ => 8 Diphosphate + Undecaprenyl diphosphate in the cytosol. Undecaprenyl diphosphate synthase (EC 2.5.1.31), encoded by k141_23_29.
- 1-hydroxy-2-methyl-2-(E)-butenyl 4-diphosphate + H+ + Nicotinamide adenine dinucleotide - reduced => H2O + Isopentenyl diphosphate + Nicotinamide adenine dinucleotide in the cytosol. 1-hydroxy-2-methyl-2-(E)-butenyl 4-diphosphate reductase (ipdp) (EC 1.17.1.2), encoded by k141_18_5 or k141_1_26.
- ATP + L-Cysteine + 1-deoxy-D-xylulose 5-phosphate + L-Tyrosine => 4-Hydroxy-benzyl alcohol + 4-Methyl-5-(2-phosphoethyl)-thiazole + L-Alanine + AMP + CO2 + H2O + H+ + Diphosphate in the cytosol. Thiazole phosphate synthesis, encoded by k141_1_9 or k141_66_102 or k141_66_103 or (k141_1_9 and k141_66_102) or (k141_1_9 and k141_66_103) or (k141_66_102 and k141_66_103) or (k141_1_9 and k141_66_102 and k141_66_103).
- 2-Methyl-4-amino-5-hydroxymethylpyrimidine diphosphate + 4-Methyl-5-(2-phosphoethyl)-thiazole + H+ => Diphosphate + Thiamin monophosphate in the cytosol. Thiamine-phosphate diphosphorylase (EC 2.5.1.3), encoded by k141_23_16 or k141_23_18.
- ATP + Thiamin monophosphate => ADP + Thiamine diphosphate in the cytosol. Thiamine-phosphate kinase (EC 2.7.4.16), no gene assigned.
- H2O + Thiamine diphosphate => H+ + Phosphate + Thiamin monophosphate in the cytosol. Thiamin pyrophosphatase (EC 3.6.1.-, 3.6.1.15), encoded by k141_26_141.
- L-Alanine + Pyridoxal 5'-phosphate => Pyridoxamine 5'-phosphate + Pyruvate in the cytosol. Alanine transaminase, encoded by k141_66_127.
- H2O + Pyridoxamine 5'-phosphate => Phosphate + Pyridoxamine in the cytosol. Hypothetical enyme (EC 3.1.3.74), no gene assigned.
- ATP + Pyridoxamine => ADP + H+ + Pyridoxamine 5'-phosphate in the cytosol. Pyridoxamine kinase (EC 2.7.1.35), encoded by k141_44_32.
- ATP + L-Glutamate + TRNA (Glu) => AMP + L-Glutamyl-tRNA(Glu) + Diphosphate in the cytosol. Glutamyl-tRNA synthetase (EC 6.1.1.17, 6.1.1.24), encoded by k141_39_71.
- L-Glutamyl-tRNA(Glu) + H+ + Nicotinamide adenine dinucleotide phosphate - reduced => L-Glutamate 1-semialdehyde + Nicotinamide adenine dinucleotide phosphate + TRNA (Glu) in the cytosol. Glutamyl-tRNA reductase (EC 1.2.1.70), no gene assigned.
- L-Glutamate 1-semialdehyde <=> 5-Amino-4-oxopentanoate in the cytosol. Glutamate-1-semialdehyde aminotransferase (EC 5.4.3.8), encoded by k141_68_27.
- 2 5-Amino-4-oxopentanoate => 2 H2O + H+ + Porphobilinogen in the cytosol. Porphobilinogen synthase (EC 4.2.1.24), no gene assigned.
- Glyceraldehyde 3-phosphate + L-Glutamine + D-Ribulose 5-phosphate <=> L-Glutamate + 3 H2O + H+ + Phosphate + Pyridoxal 5'-phosphate in the cytosol. Pyridoxal 5-phosphate synthase (EC 4.3.3.6), encoded by k141_66_12 or (k141_66_12 and k141_66_13).
- D-Alanine + Pyridoxal 5'-phosphate => Pyridoxamine 5'-phosphate + Pyruvate in the cytosol. D-alanine transaminase, encoded by k141_66_127.
- 5-amino-1-(5-phospho-D-ribosyl)imidazole + H2O + Nicotinamide adenine dinucleotide => 4-Amino-2-methyl-5-phosphomethylpyrimidine + 2 Formate + 3 H+ + Nicotinamide adenine dinucleotide - reduced in the cytosol. 4-amino-2-methyl-5-phosphomethylpyrimidine synthetase, encoded by k141_23_16.
- 4-Amino-2-methyl-5-phosphomethylpyrimidine + ATP => 2-Methyl-4-amino-5-hydroxymethylpyrimidine diphosphate + ADP in the cytosol. Phosphomethylpyrimidine kinase (EC 2.7.4.7), encoded by k141_23_18 or k141_44_32.
- 5-Amino-6-(5'-phosphoribosylamino)uracil + H+ + Nicotinamide adenine dinucleotide phosphate - reduced => 5-Amino-6-(5'-phosphoribitylamino)uracil + Nicotinamide adenine dinucleotide phosphate in the cytosol. 5-amino-6-(5-phosphoribosylamino)uracil reductase (EC 1.1.1.193), encoded by k141_20_6.
- 5-Amino-6-(5'-phosphoribitylamino)uracil + H2O => 4-(1-D-Ribitylamino)-5-aminouracil + Phosphate in the cytosol. Pyrimidine phosphatase (EC 3.1.3.-, 3.1.3.104), no gene assigned.
- 4-(1-D-Ribitylamino)-5-aminouracil + 3,4-dihydroxy-2-butanone 4-phosphate => 6,7-Dimethyl-8-(1-D-ribityl)lumazine + 2 H2O + Phosphate in the cytosol. Riboflavin synthase (EC 2.5.1.78, 2.5.1.9), no gene assigned.
- 2 6,7-Dimethyl-8-(1-D-ribityl)lumazine => 4-(1-D-Ribitylamino)-5-aminouracil + Riboflavin C17H20N4O6 in the cytosol. Riboflavin synthase (EC 2.5.1.9), no gene assigned.
- ATP + Riboflavin C17H20N4O6 => ADP + FMN C17H19N4O9P + H+ in the cytosol. Riboflavin kinase (EC 2.7.1.26), encoded by k141_52_78.
- ATP + FMN C17H19N4O9P + H+ => Flavin adenine dinucleotide oxidized + Diphosphate in the cytosol. FMN adenylyltransferase (EC 2.7.7.2), encoded by k141_52_78.
- L-Aspartate + Ubiquinone-8 => H+ + Iminoaspartate + Ubiquinol-8 in the cytosol. L-aspartate oxidase, encoded by k141_1_11.
- L-Aspartate + Fumarate => H+ + Iminoaspartate + Succinate in the cytosol. L-aspartate oxidase (EC 1.5.99), encoded by k141_1_11.
- L-Aspartate + O2 => Hydrogen peroxide + H+ + Iminoaspartate in the cytosol. L-aspartate oxidase (EC 1.4.3.16), encoded by k141_1_11.
- D-Ribulose 5-phosphate => 3,4-dihydroxy-2-butanone 4-phosphate + Formate in the cytosol. 3,4-Dihydroxy-2-butanone-4-phosphate synthase (EC 4.1.99.12), no gene assigned.
- ATP + 1-deoxy-D-xylulose => ADP + 1-deoxy-D-xylulose 5-phosphate + H+ in the cytosol. 1-Deoxy-D-xylulose kinase (EC 2.7.1), encoded by k141_61_37.
- D-Erythrose 4-phosphate + H2O + Nicotinamide adenine dinucleotide <=> 4-Phospho-D-erythronate + 2 H+ + Nicotinamide adenine dinucleotide - reduced in the cytosol. Erythrose 4-phosphate dehydrogenase (EC 1.2.1.72), encoded by k141_1_24.
- 4-Phospho-D-erythronate + Nicotinamide adenine dinucleotide <=> H+ + Nicotinamide adenine dinucleotide - reduced + 2-Oxo-3-hydroxy-4-phosphobutanoate in the cytosol. Erythronate 4-phosphate (4per) dehydrogenase (EC 1.1.1.290), encoded by k141_1_83.
- Reduced ferredoxin + H+ + Nicotinamide adenine dinucleotide phosphate => Oxidized ferredoxin + Nicotinamide adenine dinucleotide phosphate - reduced in the cytosol. R01195, encoded by k141_59_14.
- ATP + GDP => AMP + H+ + Guanosine 3',5'-bis(diphosphate) in the cytosol. GDP diphosphokinase (EC 2.7.6.5), encoded by k141_53_20 or k141_9_20.
- H2O + Guanosine 3',5'-bis(diphosphate) => GDP + Diphosphate in the cytosol. Guanosine-3',5'-bis(diphosphate) 3'-diphosphatase (EC 3.1.7.2), encoded by k141_53_20 or k141_9_20.
- Oxidized glutathione + H+ + Nicotinamide adenine dinucleotide phosphate - reduced <=> 2 Reduced glutathione + Nicotinamide adenine dinucleotide phosphate in the cytosol. Glutathione oxidoreductase (EC 1.8.1.7), encoded by k141_52_85.
- Reduced glutathione + H2O => Cys Gly + L-Glutamate in the periplasm. Glutathione hydralase (periplasmic) (EC 3.4.19.13), no gene assigned.
- GTP + H2O => 2-Amino-4-hydroxy-6-(erythro-1,2,3-trihydroxypropyl)dihydropteridine triphosphate + Formate + H+ in the cytosol. GTP cyclohydrolase I (EC 3.5.4.16), encoded by k141_61_2.
- 2-Amino-4-hydroxy-6-(erythro-1,2,3-trihydroxypropyl)dihydropteridine triphosphate + H2O => Dihydroneopterin monophosphate + H+ + Diphosphate in the cytosol. Dihydroneopterin triphosphate pyrophosphatase (EC 3.6.1.67), encoded by k141_26_9 or k141_41_1 or k141_66_4.
- Dihydroneopterin monophosphate + H2O => Dihydroneopterin + Phosphate in the cytosol. Dihydroneopterin monophosphate dephosphorylase (EC 3.6.1.-), encoded by k141_26_9 or k141_41_1 or k141_66_4.
- Dihydroneopterin <=> 6-hydroxymethyl dihydropterin + Glycolaldehyde in the cytosol. Dihydroneopterin aldolase reversible (EC 4.1.2.25), encoded by k141_61_4.
- 6-hydroxymethyl dihydropterin + ATP => 6-hydroxymethyl-dihydropterin pyrophosphate + AMP + H+ in the cytosol. 6-hydroxymethyl-dihydropterin pyrophosphokinase (EC 2.7.6.3), encoded by k141_61_4.
- ATP + GTP => AMP + Guanosine 3'-diphosphate 5'-triphosphate + H+ in the cytosol. GTP diphosphokinase (EC 2.7.6.5), encoded by k141_53_20 or k141_9_20.
- Guanosine 3'-diphosphate 5'-triphosphate + H2O => GTP + Diphosphate in the cytosol. Guanosine 3'-diphosphate 5'-triphosphate 3'-diphosphatase (EC 3.1.7.2), encoded by k141_53_20.
- Guanosine 3'-diphosphate 5'-triphosphate + H2O => H+ + Phosphate + Guanosine 3',5'-bis(diphosphate) in the cytosol. Guanosine-5'-triphosphate,3'-diphosphate diphosphatase (EC 3.6.1.11, 3.6.1.40), encoded by k141_14_19 or k141_66_140.
- 4-Methyl-5-(2-hydroxyethyl)-thiazole + ATP => 4-Methyl-5-(2-phosphoethyl)-thiazole + ADP + H+ in the cytosol. Hydroxyethylthiazole kinase (EC 2.7.1.50), encoded by k141_23_15.
- 4-Amino-5-hydroxymethyl-2-methylpyrimidine + ATP => 4-Amino-2-methyl-5-phosphomethylpyrimidine + ADP + H+ in the cytosol. Hydroxymethylpyrimidine kinase (ATP) (EC 2.7.1.49), encoded by k141_23_18.
- Chorismate <=> Isochorismate in the cytosol. Isochorismate synthase (EC 5.4.4.2), no gene assigned.
- Lipoyl-AMP => AMP + Lipoate (protein bound) in the cytosol. Lipoyl-adenylate protein ligase, encoded by k141_56_49.
- ATP + L-Threonine => ADP + H+ + L-Threonine O-3-phosphate in the cytosol. L threonine kinase (EC 2.7.1.177), encoded by k141_19_19 or k141_23_155.
- H2O + Nicotinamide adenine dinucleotide => AMP + 2 H+ + NMN in the cytosol. NAD diphosphatase (EC 3.6.1.22, 3.6.1.9), encoded by k141_23_79 or k141_56_54.
- ATP + H+ + NMN => Nicotinamide adenine dinucleotide + Diphosphate in the cytosol. Nicotinamide-nucleotide adenylyltransferase (EC 2.7.7.1, 2.7.7.18), encoded by k141_66_130.
- ATP + Nicotinamide adenine dinucleotide => ADP + H+ + Nicotinamide adenine dinucleotide phosphate in the cytosol. NAD kinase (EC 2.7.1.23), encoded by k141_66_115.
- H2O + Nicotinamide adenine dinucleotide => ADPribose + H+ + Nicotinamide in the cytosol. NAD nucleosidase (EC 3.2.2.5, 3.2.2.6, 3.5.1.-), no gene assigned.
- ATP + Deamino-NAD+ + Ammonium => AMP + H+ + Nicotinamide adenine dinucleotide + Diphosphate in the cytosol. NAD synthase (nh3) (EC 6.3.1.5, 6.3.5.1), encoded by k141_44_12.
- ATP + H2O + Nicotinate + 5-Phospho-alpha-D-ribose 1-diphosphate => ADP + Nicotinate D-ribonucleotide + Phosphate + Diphosphate in the cytosol. Nicotinic acid mononucleotide pyrophosphorylase (EC 6.3.4.21), encoded by k141_26_139.
- Dihydroxyacetone phosphate + L-Glutamine + D-Ribulose 5-phosphate => L-Glutamate + 3 H2O + H+ + Phosphate + Pyridoxal 5'-phosphate in the cytosol. PDBL_3, encoded by k141_66_12 and k141_66_13.
- Dihydroxyacetone phosphate + L-Glutamine + Alpha-D-Ribose 5-phosphate => L-Glutamate + 3 H2O + H+ + Phosphate + Pyridoxal 5'-phosphate in the cytosol. PDBL_4, encoded by k141_66_12 and k141_66_13.
- N-((R)-4-Phosphopantothenoyl)-L-cysteine + H+ => CO2 + Pantetheine 4'-phosphate in the cytosol. Phosphopantothenoylcysteine decarboxylase (EC 4.1.1.36), no gene assigned.
- ATP + H+ + Pantetheine 4'-phosphate => Dephospho-CoA + Diphosphate in the cytosol. Pantetheine-phosphate adenylyltransferase (EC 2.7.7.3), encoded by k141_26_134.
- ATP + Dephospho-CoA => ADP + Coenzyme A + H+ in the cytosol. Dephospho-CoA kinase (EC 2.7.1.24), encoded by k141_18_6.
- ATP + Pyridoxine => ADP + H+ + Pyridoxine 5'-phosphate in the cytosol. Pyridoxine kinase (EC 2.7.1.35), encoded by k141_44_32.
- Nicotinamide adenine dinucleotide + Pyridoxine 5'-phosphate => H+ + Nicotinamide adenine dinucleotide - reduced + Pyridoxal 5'-phosphate in the cytosol. Pyridoxine 5'-phosphate oxidase (anaerboic, no gene assigned.
- 2-Succinyl-6-hydroxy-2,4-cyclohexadiene-1-carboxylate => H2O + O-Succinylbenzoate in the cytosol. O-succinylbenzoate-CoA synthase (EC 4.2.1.113), no gene assigned.
- ATP + Coenzyme A + O-Succinylbenzoate => AMP + Diphosphate + O-Succinylbenzoyl-CoA in the cytosol. O-succinylbenzoate-CoA ligase (EC 6.2.1.26), encoded by k141_44_113.
- O-Succinylbenzoyl-CoA => Coenzyme A + 1,4-Dihydroxy-2-naphthoate in the cytosol. Naphthoate synthase (EC 4.1.3.36), no gene assigned.
- S-Adenosyl-L-methionine + Nicotinamide adenine dinucleotide phosphate - reduced + L-Tyrosine => P-Cresol + 5'-Deoxyadenosine + Dehydroglycine + H+ + L-Methionine + Nicotinamide adenine dinucleotide phosphate in the cytosol. Tyrosine lyase (EC 4.1.99.19), encoded by k141_66_102.
- 5'-Deoxyadenosine + H2O => 5'-deoxyribose + Adenine in the cytosol. 5'-deoxyadenosine nuclosidase, encoded by k141_26_106.
- Hydroxymethylbilane => H2O + Uroporphyrinogen III in the cytosol. Uroporphyrinogen-III synthase (EC 4.2.1.75), no gene assigned.
- 4 H+ + Uroporphyrinogen III => 4 CO2 + Coproporphyrinogen III in the cytosol. Uroporphyrinogen decarboxylase (uroporphyrinogen III) (EC 4.1.1.37), no gene assigned.
- Coproporphyrinogen III + 2 H+ + O2 => 2 CO2 + 2 H2O + Protoporphyrinogen IX in the cytosol. Coproporphyrinogen oxidase (O2 required) (EC 1.3.3.3), encoded by k141_44_124.
- 1.5 O2 + Protoporphyrinogen IX => 3 H2O + Protoporphyrin in the cytosol. Protoporphyrinogen oxidase (aerobic) (EC 1.3.3.4), no gene assigned.
- Fe2+ + Protoporphyrin => 2 H+ + Protoheme in the cytosol. Ferrochelatase (EC 4.99.1.1), no gene assigned.
- 2 S-Adenosyl-L-methionine + Coproporphyrinogen III => 2 CO2 + 2 5'-Deoxyadenosine + 2 L-Methionine + Protoporphyrinogen IX in the cytosol. Oxygen Independent coproporphyrinogen-III oxidase (EC 1.3.98.3, 1.3.99.22), encoded by k141_44_124.
- 3-Methyl-2-oxobutanoate + H2O + 5,10-Methylenetetrahydrofolate => 2-Dehydropantoate + 5,6,7,8-Tetrahydrofolate in the cytosol. 3-methyl-2-oxobutanoate hydroxymethyltransferase (EC 2.1.2.11), no gene assigned.
- 2-Dehydropantoate + H+ + Nicotinamide adenine dinucleotide phosphate - reduced => Nicotinamide adenine dinucleotide phosphate + (R)-Pantoate in the cytosol. 2-dehydropantoate 2-reductase (EC 1.1.1.169), encoded by k141_39_10 or k141_39_9.
- Beta-Alanine + ATP + (R)-Pantoate => AMP + H+ + (R)-Pantothenate + Diphosphate in the cytosol. Pantothenate synthase (EC 6.3.2.1), encoded by k141_15_22.
- ATP + (R)-Pantothenate => D-4'-Phosphopantothenate + ADP + H+ in the cytosol. Pantothenate kinase (EC 2.7.1.33), encoded by k141_65_7.
- 4-Hydroxy-L-threonine + ATP => ADP + H+ + O-Phospho-4-hydroxy-L-threonine in the cytosol. 4-Hydroxy-L-threonine kinase (EC 2.7.1), no gene assigned.
- H2O + O-Phospho-4-hydroxy-L-threonine => 4-Hydroxy-L-threonine + Phosphate in the cytosol. 4-Hydroxy-L-threonine synthase (EC 4.2.3.1), encoded by k141_66_126.

Subsystem: Cofactor and Prosthetic Group Biosynthesis